A KEGG organism pathway
Organism: Arachidicoccus soli (Prokaryotes > Bacteria > Bacteroidota > Arachidicoccus)
Projected from a reference pathway through KEGG orthologs, so not all of it need apply to this organism.

Reaction sequence 1:
1) Pyruvate => (S)-2-Acetolactate. (S)-2-Acetolactate + CO2 <=> 2 Pyruvate (R00226, EC 2.2.1.6). Catalysed by acetolactate synthase I/II/III large subunit: ilvB (D6B99_04010); acetolactate synthase I/III small subunit: ilvN (D6B99_04005).
2) (S)-2-Acetolactate <=> 3-Hydroxy-3-methyl-2-oxobutanoic acid (R05071, EC 1.1.1.86). Catalysed by ketol-acid reductoisomerase: ilvC (D6B99_03990).
3) 3-Hydroxy-3-methyl-2-oxobutanoic acid => (R)-2,3-Dihydroxy-3-methylbutanoate. (R)-2,3-Dihydroxy-3-methylbutanoate + NADP+ <=> 3-Hydroxy-3-methyl-2-oxobutanoic acid + NADPH + H+ (R04440, EC 1.1.1.86). Catalysed by ketol-acid reductoisomerase: ilvC.
  Alternative to steps 2-3: (S)-2-Acetolactate => (R)-2,3-Dihydroxy-3-methylbutanoate. (R)-2,3-Dihydroxy-3-methylbutanoate + NADP+ <=> (S)-2-Acetolactate + NADPH + H+ (R04439, EC 1.1.1.86). Catalysed by ketol-acid reductoisomerase: ilvC.
4) (R)-2,3-Dihydroxy-3-methylbutanoate => 3-Methyl-2-oxobutanoic acid. (R)-2,3-Dihydroxy-3-methylbutanoate <=> 3-Methyl-2-oxobutanoic acid + H2O (R04441, EC 4.2.1.9). Catalysed by dihydroxy-acid dehydratase: ilvD (D6B99_04015).
5) 3-Methyl-2-oxobutanoic acid <=> L-Valine. L-Valine + 2-Oxoglutarate <=> 3-Methyl-2-oxobutanoic acid + L-Glutamate (R01214, EC 2.6.1.42). Catalysed by branched-chain amino acid aminotransferase: D6B99_10040.
6) New starting compound: 2-Oxobutanoate => (S)-2-Aceto-2-hydroxybutanoate. Pyruvate + 2-Oxobutanoate <=> (S)-2-Aceto-2-hydroxybutanoate + CO2 (R08648, EC 2.2.1.6). Catalysed by acetolactate synthase I/II/III large subunit: ilvB; acetolactate synthase I/III small subunit: ilvN.
7) (S)-2-Aceto-2-hydroxybutanoate <=> (R)-3-Hydroxy-3-methyl-2-oxopentanoate (R05069, EC 1.1.1.86). Catalysed by ketol-acid reductoisomerase: ilvC.
8) (R)-3-Hydroxy-3-methyl-2-oxopentanoate => (R)-2,3-Dihydroxy-3-methylpentanoate. (R)-2,3-Dihydroxy-3-methylpentanoate + NADP+ <=> (R)-3-Hydroxy-3-methyl-2-oxopentanoate + NADPH + H+ (R05068, EC 1.1.1.86). Catalysed by ketol-acid reductoisomerase: ilvC.
9) (R)-2,3-Dihydroxy-3-methylpentanoate => (S)-3-Methyl-2-oxopentanoic acid. (R)-2,3-Dihydroxy-3-methylpentanoate <=> (S)-3-Methyl-2-oxopentanoic acid + H2O (R05070, EC 4.2.1.9). Catalysed by dihydroxy-acid dehydratase: ilvD.
10) (S)-3-Methyl-2-oxopentanoic acid <=> L-Isoleucine. L-Isoleucine + 2-Oxoglutarate <=> (S)-3-Methyl-2-oxopentanoic acid + L-Glutamate (R02199, EC 2.6.1.42). Catalysed by branched-chain amino acid aminotransferase: D6B99_10040.

Reaction sequence 2:
1) L-Aspartate => 4-Phospho-L-aspartate. ATP + L-Aspartate <=> ADP + 4-Phospho-L-aspartate (R00480, EC 2.7.2.4). Catalysed by aspartate kinase: D6B99_04085, D6B99_04355; bifunctional aspartokinase / homoserine dehydrogenase 1: D6B99_14865.
2) 4-Phospho-L-aspartate => L-Aspartate 4-semialdehyde. L-Aspartate 4-semialdehyde + Orthophosphate + NADP+ <=> 4-Phospho-L-aspartate + NADPH + H+ (R02291, EC 1.2.1.11). Catalysed by aspartate-semialdehyde dehydrogenase: D6B99_12720.
3) L-Aspartate 4-semialdehyde => (2S,4S)-4-Hydroxy-2,3,4,5-tetrahydrodipicolinate. L-Aspartate 4-semialdehyde + Pyruvate <=> (2S,4S)-4-Hydroxy-2,3,4,5-tetrahydrodipicolinate + H2O (R10147, EC 4.3.3.7). Catalysed by 4-hydroxy-tetrahydrodipicolinate synthase: D6B99_05100.
4) (2S,4S)-4-Hydroxy-2,3,4,5-tetrahydrodipicolinate => 2,3,4,5-Tetrahydrodipicolinate. 2,3,4,5-Tetrahydrodipicolinate + NAD+ + H2O <=> (2S,4S)-4-Hydroxy-2,3,4,5-tetrahydrodipicolinate + NADH + H+ (R04198, EC 1.17.1.8). Catalysed by 4-hydroxy-tetrahydrodipicolinate reductase: dapB (D6B99_11545). Alternatively: 2,3,4,5-Tetrahydrodipicolinate + NADP+ + H2O <=> (2S,4S)-4-Hydroxy-2,3,4,5-tetrahydrodipicolinate + NADPH + H+ (R04199, EC 1.17.1.8). Catalysed by 4-hydroxy-tetrahydrodipicolinate reductase: dapB.
5) 2,3,4,5-Tetrahydrodipicolinate => LL-2,6-Diaminoheptanedioate. LL-2,6-Diaminoheptanedioate + 2-Oxoglutarate <=> 2,3,4,5-Tetrahydrodipicolinate + L-Glutamate + H2O (R07613, EC 2.6.1.83). Catalysed by LL-diaminopimelate aminotransferase: D6B99_04795.
6) LL-2,6-Diaminoheptanedioate <=> meso-2,6-Diaminoheptanedioate (R02735, EC 5.1.1.7). Catalysed by diaminopimelate epimerase: D6B99_04415.
7) meso-2,6-Diaminoheptanedioate => L-Lysine. meso-2,6-Diaminoheptanedioate <=> L-Lysine + CO2 (R00451, EC 4.1.1.20). Catalysed by diaminopimelate decarboxylase: lysA (D6B99_05585).

Reaction sequence 3:
1) 5-Phospho-alpha-D-ribose 1-diphosphate => 1-(5-Phospho-D-ribosyl)-ATP. 1-(5-Phospho-D-ribosyl)-ATP + Diphosphate <=> ATP + 5-Phospho-alpha-D-ribose 1-diphosphate (R01071, EC 2.4.2.17). Catalysed by ATP phosphoribosyltransferase: D6B99_05540.
2) 1-(5-Phospho-D-ribosyl)-ATP => Phosphoribosyl-AMP. 1-(5-Phospho-D-ribosyl)-ATP + H2O <=> Phosphoribosyl-AMP + Diphosphate (R04035, EC 3.6.1.31). Catalysed by phosphoribosyl-AMP cyclohydrolase / phosphoribosyl-ATP pyrophosphohydrolase: D6B99_05525.
3) Phosphoribosyl-AMP => 5-(5-Phospho-D-ribosylaminoformimino)-1-(5-phosphoribosyl)-imidazole-4-carboxamide. Phosphoribosyl-AMP + H2O <=> 5-(5-Phospho-D-ribosylaminoformimino)-1-(5-phosphoribosyl)-imidazole-4-carboxamide (R04037, EC 3.5.4.19). Catalysed by phosphoribosyl-AMP cyclohydrolase / phosphoribosyl-ATP pyrophosphohydrolase: D6B99_05525.
4) 5-(5-Phospho-D-ribosylaminoformimino)-1-(5-phosphoribosyl)-imidazole-4-carboxamide <=> N-(5'-Phospho-D-1'-ribulosylformimino)-5-amino-1-(5''-phospho-D-ribosyl)-4-imidazolecarboxamide (R04640, EC 5.3.1.16). Catalysed by phosphoribosylformimino-5-aminoimidazole carboxamide ribotide isomerase: hisA (D6B99_13105).
5) N-(5'-Phospho-D-1'-ribulosylformimino)-5-amino-1-(5''-phospho-D-ribosyl)-4-imidazolecarboxamide => D-erythro-1-(Imidazol-4-yl)glycerol 3-phosphate. N-(5'-Phospho-D-1'-ribulosylformimino)-5-amino-1-(5''-phospho-D-ribosyl)-4-imidazolecarboxamide + L-Glutamine <=> D-erythro-1-(Imidazol-4-yl)glycerol 3-phosphate + 1-(5'-Phosphoribosyl)-5-amino-4-imidazolecarboxamide + L-Glutamate (R04558, EC 4.3.2.10). Catalysed by imidazole glycerol-phosphate synthase subunit HisF: hisF (D6B99_05520); imidazole glycerol-phosphate synthase subunit HisH: hisH (D6B99_06305).
6) D-erythro-1-(Imidazol-4-yl)glycerol 3-phosphate => 3-(Imidazol-4-yl)-2-oxopropyl phosphate. D-erythro-1-(Imidazol-4-yl)glycerol 3-phosphate <=> 3-(Imidazol-4-yl)-2-oxopropyl phosphate + H2O (R03457, EC 4.2.1.19). Catalysed by imidazoleglycerol-phosphate dehydratase / histidinol-phosphatase: hisB (D6B99_05555).
7) 3-(Imidazol-4-yl)-2-oxopropyl phosphate => L-Histidinol phosphate. L-Histidinol phosphate + 2-Oxoglutarate <=> 3-(Imidazol-4-yl)-2-oxopropyl phosphate + L-Glutamate (R03243, EC 2.6.1.9). Catalysed by histidinol-phosphate aminotransferase: hisC (D6B99_05550).
8) L-Histidinol phosphate => L-Histidinol. L-Histidinol phosphate + H2O <=> L-Histidinol + Orthophosphate (R03013, EC 3.1.3.15). Catalysed by imidazoleglycerol-phosphate dehydratase / histidinol-phosphatase: hisB.
9) L-Histidinol => L-Histidinal. L-Histidinol + NAD+ <=> L-Histidinal + NADH + H+ (R03012, EC 1.1.1.23). Catalysed by histidinol dehydrogenase: hisD (D6B99_05545).
10) L-Histidinal => L-Histidine. L-Histidinal + H2O + NAD+ <=> L-Histidine + NADH + H+ (R01163, EC 1.1.1.23). Catalysed by histidinol dehydrogenase: hisD.

Reaction sequence 4:
1) Chorismate => Anthranilate. Chorismate + Ammonia <=> Anthranilate + Pyruvate + H2O (R00985, EC 4.1.3.27). Catalysed by anthranilate synthase component I: D6B99_06360; anthranilate synthase component II: D6B99_06355. Alternatively: Chorismate + L-Glutamine <=> Anthranilate + Pyruvate + L-Glutamate (R00986, EC 4.1.3.27). Catalysed by anthranilate synthase component I: D6B99_06360; anthranilate synthase component II: D6B99_06355.
2) Anthranilate => N-(5-Phospho-D-ribosyl)anthranilate. N-(5-Phospho-D-ribosyl)anthranilate + Diphosphate <=> Anthranilate + 5-Phospho-alpha-D-ribose 1-diphosphate (R01073, EC 2.4.2.18). Catalysed by anthranilate phosphoribosyltransferase: trpD (D6B99_06345).
3) N-(5-Phospho-D-ribosyl)anthranilate <=> 1-(2-Carboxyphenylamino)-1-deoxy-D-ribulose 5-phosphate (R03509, EC 5.3.1.24). Catalysed by phosphoribosylanthranilate isomerase: D6B99_06330.
4) 1-(2-Carboxyphenylamino)-1-deoxy-D-ribulose 5-phosphate => Indoleglycerol phosphate. 1-(2-Carboxyphenylamino)-1-deoxy-D-ribulose 5-phosphate <=> Indoleglycerol phosphate + CO2 + H2O (R03508, EC 4.1.1.48). Catalysed by indole-3-glycerol phosphate synthase: trpC (D6B99_06335).
5) Indoleglycerol phosphate => L-Tryptophan. L-Serine + Indoleglycerol phosphate <=> L-Tryptophan + D-Glyceraldehyde 3-phosphate + H2O (R02722, EC 4.2.1.20). Catalysed by tryptophan synthase alpha chain: D6B99_06310; tryptophan synthase beta chain: trpB (D6B99_06320).

Reaction sequence 5:
1) Glycerone phosphate <=> D-Glyceraldehyde 3-phosphate. D-Glyceraldehyde 3-phosphate <=> Glycerone phosphate (R01015, EC 5.3.1.1). Catalysed by triosephosphate isomerase (TIM): D6B99_01980.
2) D-Glyceraldehyde 3-phosphate <=> 3-Phospho-D-glyceroyl phosphate. D-Glyceraldehyde 3-phosphate + Orthophosphate + NAD+ <=> 3-Phospho-D-glyceroyl phosphate + NADH + H+ (R01061, EC 1.2.1.12). Catalysed by glyceraldehyde 3-phosphate dehydrogenase (phosphorylating): gap (D6B99_09345), gap (D6B99_16965).
3) 3-Phospho-D-glyceroyl phosphate <=> 3-Phospho-D-glycerate. ATP + 3-Phospho-D-glycerate <=> ADP + 3-Phospho-D-glyceroyl phosphate (R01512, EC 2.7.2.3). Catalysed by phosphoglycerate kinase: D6B99_00455.
4) 3-Phospho-D-glycerate <=> 2-Phospho-D-glycerate. 2-Phospho-D-glycerate <=> 3-Phospho-D-glycerate (R01518, EC 5.4.2.12). Catalysed by 2,3-bisphosphoglycerate-independent phosphoglycerate mutase: D6B99_13590.
5) 2-Phospho-D-glycerate <=> Phosphoenolpyruvate. 2-Phospho-D-glycerate <=> Phosphoenolpyruvate + H2O (R00658, EC 4.2.1.11). Catalysed by enolase 1/2/3: D6B99_09550.
6) Phosphoenolpyruvate => Pyruvate. ATP + Pyruvate <=> ADP + Phosphoenolpyruvate (R00200, EC 2.7.1.40). Catalysed by pyruvate kinase: pyk (D6B99_03675).

Reaction sequence 6:
1) L-Aspartate => 4-Phospho-L-aspartate. Reaction R00480 (D6B99_04085, D6B99_04355, D6B99_14865), as in step 1 of reaction sequence 2.
2) 4-Phospho-L-aspartate => L-Aspartate 4-semialdehyde. Reaction R02291 (D6B99_12720), as in step 2 of reaction sequence 2.
3) L-Aspartate 4-semialdehyde => L-Homoserine. L-Homoserine + NAD+ <=> L-Aspartate 4-semialdehyde + NADH + H+ (R01773, EC 1.1.1.3). Catalysed by homoserine dehydrogenase: D6B99_14975; bifunctional aspartokinase / homoserine dehydrogenase 1: D6B99_14865. Alternatively: L-Homoserine + NADP+ <=> L-Aspartate 4-semialdehyde + NADPH + H+ (R01775, EC 1.1.1.3). Catalysed by homoserine dehydrogenase: D6B99_14975; bifunctional aspartokinase / homoserine dehydrogenase 1: D6B99_14865.
4) L-Homoserine => O-Phospho-L-homoserine. ATP + L-Homoserine <=> ADP + O-Phospho-L-homoserine (R01771, EC 2.7.1.39). Catalysed by homoserine kinase: D6B99_14870.
5) O-Phospho-L-homoserine => L-Threonine. O-Phospho-L-homoserine + H2O <=> L-Threonine + Orthophosphate (R01466, EC 4.2.3.1). Catalysed by threonine synthase: D6B99_14875.

Reaction sequence 7:
1) D-Fructose 6-phosphate + D-Glyceraldehyde 3-phosphate <=> D-Erythrose 4-phosphate + D-Xylulose 5-phosphate (R01067, EC 2.2.1.1). Catalysed by transketolase: D6B99_00440, D6B99_04210, D6B99_11450, D6B99_11455.
2) D-Erythrose 4-phosphate + D-Fructose 6-phosphate <=> Sedoheptulose 7-phosphate + D-Glyceraldehyde 3-phosphate. Sedoheptulose 7-phosphate + D-Glyceraldehyde 3-phosphate <=> D-Erythrose 4-phosphate + D-Fructose 6-phosphate (R08575, EC 2.2.1.2). Catalysed by transaldolase: fsa (D6B99_04975).
3) Sedoheptulose 7-phosphate + D-Glyceraldehyde 3-phosphate <=> D-Ribose 5-phosphate + D-Xylulose 5-phosphate (R01641, EC 2.2.1.1). Catalysed by transketolase: D6B99_00440, D6B99_04210, D6B99_11450, D6B99_11455.
4) D-Xylulose 5-phosphate <=> D-Ribulose 5-phosphate. D-Ribulose 5-phosphate <=> D-Xylulose 5-phosphate (R01529, EC 5.1.3.1). Catalysed by ribulose-phosphate 3-epimerase: D6B99_03135.
5) D-Ribulose 5-phosphate <=> D-Ribose 5-phosphate. D-Ribose 5-phosphate <=> D-Ribulose 5-phosphate (R01056, EC 5.3.1.6). Catalysed by ribose 5-phosphate isomerase A: rpiA (D6B99_16565).

Reaction sequence 8:
1) Oxaloacetate + Acetyl-CoA => Citrate. Citrate + CoA <=> Acetyl-CoA + H2O + Oxaloacetate (R00351, EC 2.3.3.1, 2.3.3.5). Catalysed by citrate synthase: D6B99_16815; 2-methylcitrate synthase: D6B99_01720.
2) Citrate => Isocitrate. Citrate <=> cis-Aconitate + H2O (R01325, EC 4.2.1.3). Catalysed by aconitate hydratase: D6B99_06130. Then: Isocitrate <=> cis-Aconitate + H2O (R01900, EC 4.2.1.3). Catalysed by aconitate hydratase: D6B99_06130. Alternatively: Citrate <=> Isocitrate (R01324, EC 4.2.1.3). Catalysed by aconitate hydratase: D6B99_06130.
3) Isocitrate => 2-Oxoglutarate. Isocitrate + NADP+ <=> Oxalosuccinate + NADPH + H+ (R01899, EC 1.1.1.42). Catalysed by isocitrate dehydrogenase: D6B99_10145, D6B99_13095. Then: Oxalosuccinate <=> 2-Oxoglutarate + CO2 (R00268, EC 1.1.1.42). Catalysed by isocitrate dehydrogenase: D6B99_10145, D6B99_13095. Alternatively: Isocitrate + NADP+ <=> 2-Oxoglutarate + CO2 + NADPH + H+ (R00267, EC 1.1.1.42). Catalysed by isocitrate dehydrogenase: D6B99_10145, D6B99_13095.

Reaction sequence 9:
1) L-Glutamate => L-Glutamyl 5-phosphate. ATP + L-Glutamate <=> ADP + L-Glutamyl 5-phosphate (R00239, EC 2.7.2.11). Catalysed by glutamate 5-kinase: proB (D6B99_07935).
2) L-Glutamyl 5-phosphate => L-Glutamate 5-semialdehyde. L-Glutamate 5-semialdehyde + Orthophosphate + NADP+ <=> L-Glutamyl 5-phosphate + NADPH + H+ (R03313, EC 1.2.1.41). Catalysed by glutamate-5-semialdehyde dehydrogenase: D6B99_07940.
3) L-Glutamate 5-semialdehyde => (S)-1-Pyrroline-5-carboxylate. L-Glutamate 5-semialdehyde <=> (S)-1-Pyrroline-5-carboxylate + H2O (R03314). Non-enzymatic.
4) (S)-1-Pyrroline-5-carboxylate => L-Proline. L-Proline + NADP+ <=> (S)-1-Pyrroline-5-carboxylate + NADPH + H+ (R01251, EC 1.5.1.2). Catalysed by pyrroline-5-carboxylate reductase: proC (D6B99_00960).

Reaction sequence 10:
1) L-Serine => O-Acetyl-L-serine. L-Serine + Acetyl-CoA <=> O-Acetyl-L-serine + CoA (R00586, EC 2.3.1.30). Catalysed by serine O-acetyltransferase: D6B99_14575.
2) O-Acetyl-L-serine + Hydrogen sulfide => L-Cysteine. O-Acetyl-L-serine + Hydrogen sulfide <=> L-Cysteine + Acetate (R00897, EC 2.5.1.47). Catalysed by cysteine synthase: D6B99_07490.

Reaction sequence 11 (genes listed for only part of it):
1) L-Aspartate => 4-Phospho-L-aspartate. Reaction R00480 (D6B99_04085, D6B99_04355, D6B99_14865), as in step 1 of reaction sequence 2.
2) 4-Phospho-L-aspartate => L-Aspartate 4-semialdehyde. Reaction R02291 (D6B99_12720), as in step 2 of reaction sequence 2.
3) L-Aspartate 4-semialdehyde => (2S,4S)-4-Hydroxy-2,3,4,5-tetrahydrodipicolinate. Reaction R10147 (D6B99_05100), as in step 3 of reaction sequence 2.
4) (2S,4S)-4-Hydroxy-2,3,4,5-tetrahydrodipicolinate => 2,3,4,5-Tetrahydrodipicolinate. Reaction R04198 (dapB), as in step 4 of reaction sequence 2. Alternatively: Reaction R04199 (dapB), as in step 4 of reaction sequence 2.
5) 2,3,4,5-Tetrahydrodipicolinate => N-Succinyl-2-L-amino-6-oxoheptanedioate. Succinyl-CoA + 2,3,4,5-Tetrahydrodipicolinate + H2O <=> CoA + N-Succinyl-2-L-amino-6-oxoheptanedioate (R04365, EC 2.3.1.117). Catalysed by 2,3,4,5-tetrahydropyridine-2,6-dicarboxylate N-succinyltransferase: D6B99_04185.
6) N-Succinyl-2-L-amino-6-oxoheptanedioate => N-Succinyl-LL-2,6-diaminoheptanedioate. N-Succinyl-LL-2,6-diaminoheptanedioate + 2-Oxoglutarate <=> N-Succinyl-2-L-amino-6-oxoheptanedioate + L-Glutamate (R04475, EC 2.6.1.17). Catalysed by acetylornithine/N-succinyldiaminopimelate aminotransferase: D6B99_01495.
7) N-Succinyl-LL-2,6-diaminoheptanedioate => LL-2,6-Diaminoheptanedioate. Reaction R02734. No gene is listed for this step.
8) LL-2,6-Diaminoheptanedioate => meso-2,6-Diaminoheptanedioate. Reaction R02735 (D6B99_04415), as in step 6 of reaction sequence 2.
9) meso-2,6-Diaminoheptanedioate => L-Lysine. Reaction R00451 (lysA), as in step 7 of reaction sequence 2.

Reaction sequence 12 (genes listed for only part of it):
1) L-Aspartate => 4-Phospho-L-aspartate. Reaction R00480 (D6B99_04085, D6B99_04355, D6B99_14865), as in step 1 of reaction sequence 2.
2) 4-Phospho-L-aspartate => L-Aspartate 4-semialdehyde. Reaction R02291 (D6B99_12720), as in step 2 of reaction sequence 2.
3) L-Aspartate 4-semialdehyde => L-Homoserine. Reaction R01773 (D6B99_14975, D6B99_14865), as in step 3 of reaction sequence 6. Alternatively: Reaction R01775 (D6B99_14975, D6B99_14865), as in step 3 of reaction sequence 6.
4) L-Homoserine => O-Succinyl-L-homoserine. Succinyl-CoA + L-Homoserine <=> CoA + O-Succinyl-L-homoserine (R01777, EC 2.3.1.46). Catalysed by homoserine O-acetyltransferase/O-succinyltransferase: metX (D6B99_14970).
5) O-Succinyl-L-homoserine => L-Cystathionine. Reaction R03260. No gene is listed for this step.
6) From the product of step 3: L-Homoserine => O-Phospho-L-homoserine. Reaction R01771 (D6B99_14870), as in step 4 of reaction sequence 6.
7) O-Phospho-L-homoserine => L-Cystathionine. Reaction R13363. No gene is listed for this step.
8) L-Cystathionine => L-Homocysteine. L-Cystathionine + H2O <=> L-Homocysteine + Ammonia + Pyruvate (R01286, EC 4.4.1.13). Catalysed by cysteine-S-conjugate beta-lyase: D6B99_10205.
9) L-Homocysteine => L-Methionine. 5-Methyltetrahydrofolate + L-Homocysteine <=> Tetrahydrofolate + L-Methionine (R00946, EC 2.1.1.13). Catalysed by 5-methyltetrahydrofolate--homocysteine methyltransferase: D6B99_13945, D6B99_13950. Alternatively: 5-Methyltetrahydropteroyltri-L-glutamate + L-Homocysteine <=> Tetrahydropteroyltri-L-glutamate + L-Methionine (R04405, EC 2.1.1.14). Catalysed by 5-methyltetrahydropteroyltriglutamate--homocysteine methyltransferase: D6B99_13360.

Reaction sequence 13 (genes listed for only part of it):
1) L-Glutamate => N-Acetyl-L-glutamate. Reaction R00259. No gene is listed for this step.
2) N-Acetyl-L-glutamate => N-Acetyl-L-glutamate 5-phosphate. ATP + N-Acetyl-L-glutamate <=> ADP + N-Acetyl-L-glutamate 5-phosphate (R02649, EC 2.7.2.8). Catalysed by acetylglutamate kinase: argB (D6B99_01480).
3) N-Acetyl-L-glutamate 5-phosphate => N-Acetyl-L-glutamate 5-semialdehyde. N-Acetyl-L-glutamate 5-semialdehyde + Orthophosphate + NADP+ <=> N-Acetyl-L-glutamate 5-phosphate + NADPH + H+ (R03443, EC 1.2.1.38). Catalysed by N-acetyl-gamma-glutamyl-phosphate reductase: D6B99_01500.
4) N-Acetyl-L-glutamate 5-semialdehyde => N-Acetylornithine. N-Acetylornithine + 2-Oxoglutarate <=> N-Acetyl-L-glutamate 5-semialdehyde + L-Glutamate (R02283, EC 2.6.1.11). Catalysed by acetylornithine/N-succinyldiaminopimelate aminotransferase: D6B99_01495.
5) N-Acetylornithine + Carbamoyl phosphate => N-Acetyl-L-citrulline. Reaction R07245. No gene is listed for this step.
6) N-Acetyl-L-citrulline => L-Citrulline. N-Acetyl-L-citrulline + H2O <=> Acetate + L-Citrulline (R09107, EC 3.5.1.16). Catalysed by acetylornithine deacetylase: D6B99_01475.
7) L-Citrulline + L-Aspartate => N-(L-Arginino)succinate. ATP + L-Citrulline + L-Aspartate <=> AMP + Diphosphate + N-(L-Arginino)succinate (R01954, EC 6.3.4.5). Catalysed by argininosuccinate synthase: argG (D6B99_01505).
8) N-(L-Arginino)succinate => L-Arginine + Fumarate. N-(L-Arginino)succinate <=> Fumarate + L-Arginine (R01086, EC 4.3.2.1). Catalysed by argininosuccinate lyase: argH (D6B99_01465).

Reaction sequence 14 (genes listed for only part of it):
1) Phosphoenolpyruvate + D-Erythrose 4-phosphate => 2-Dehydro-3-deoxy-D-arabino-heptonate 7-phosphate. Reaction R01826. No gene is listed for this step.
2) 2-Dehydro-3-deoxy-D-arabino-heptonate 7-phosphate => 3-Dehydroquinate. 2-Dehydro-3-deoxy-D-arabino-heptonate 7-phosphate <=> 3-Dehydroquinate + Orthophosphate (R03083, EC 4.2.3.4). Catalysed by 3-dehydroquinate synthase: aroB (D6B99_04815).
3) 3-Dehydroquinate => 3-Dehydroshikimate. 3-Dehydroquinate <=> 3-Dehydroshikimate + H2O (R03084, EC 4.2.1.10). Catalysed by 3-dehydroquinate dehydratase II: aroQ (D6B99_03525).
4) 3-Dehydroshikimate => Shikimate. Reaction R02413. No gene is listed for this step.
5) Shikimate => Shikimate 3-phosphate. ATP + Shikimate <=> ADP + Shikimate 3-phosphate (R02412, EC 2.7.1.71). Catalysed by shikimate kinase: D6B99_16860.
6) Shikimate 3-phosphate => 5-O-(1-Carboxyvinyl)-3-phosphoshikimate. Phosphoenolpyruvate + Shikimate 3-phosphate <=> Orthophosphate + 5-O-(1-Carboxyvinyl)-3-phosphoshikimate (R03460, EC 2.5.1.19). Catalysed by 3-phosphoshikimate 1-carboxyvinyltransferase: aroA (D6B99_04820).
7) 5-O-(1-Carboxyvinyl)-3-phosphoshikimate => Chorismate. 5-O-(1-Carboxyvinyl)-3-phosphoshikimate <=> Chorismate + Orthophosphate (R01714, EC 4.2.3.5). Catalysed by chorismate synthase: D6B99_04835.

Reaction sequence 15:
1) Chorismate <=> Prephenate (R01715, EC 5.4.99.5). Catalysed by chorismate mutase: D6B99_04810.
2) Prephenate => Phenylpyruvate. Prephenate <=> Phenylpyruvate + H2O + CO2 (R01373, EC 4.2.1.51). Catalysed by prephenate dehydratase: D6B99_04790.
3) Phenylpyruvate => L-Phenylalanine. L-Phenylalanine + 2-Oxoglutarate <=> Phenylpyruvate + L-Glutamate (R00694, EC 2.6.1.1, 2.6.1.9). Catalysed by aspartate aminotransferase: D6B99_00205, D6B99_14095; histidinol-phosphate aminotransferase: hisC.

Reaction sequence 16:
1) Chorismate => Prephenate. Reaction R01715 (D6B99_04810), as in step 1 of reaction sequence 15.
2) Prephenate => 3-(4-Hydroxyphenyl)pyruvate. Prephenate + NAD+ <=> 3-(4-Hydroxyphenyl)pyruvate + CO2 + NADH + H+ (R01728, EC 1.3.1.12). Catalysed by prephenate dehydrogenase: D6B99_04800.
3) 3-(4-Hydroxyphenyl)pyruvate => L-Tyrosine. L-Tyrosine + 2-Oxoglutarate <=> 3-(4-Hydroxyphenyl)pyruvate + L-Glutamate (R00734, EC 2.6.1.1, 2.6.1.9). Catalysed by aspartate aminotransferase: D6B99_00205, D6B99_14095; histidinol-phosphate aminotransferase: hisC.

Reaction sequence 17 (genes listed for only part of it):
1) Pyruvate => (R)-2-Methylmalate. Reaction R07399. No gene is listed for this step.
2) (R)-2-Methylmalate => 2-Methylmaleate. (R)-2-Methylmalate <=> 2-Methylmaleate + H2O (R03896, EC 4.2.1.35). Catalysed by 3-isopropylmalate/(R)-2-methylmalate dehydratase large subunit: leuC (D6B99_04050); 3-isopropylmalate/(R)-2-methylmalate dehydratase small subunit: leuD (D6B99_04040).
3) 2-Methylmaleate => D-erythro-3-Methylmalate. 2-Methylmaleate + H2O <=> D-erythro-3-Methylmalate (R03898, EC 4.2.1.35). Catalysed by 3-isopropylmalate/(R)-2-methylmalate dehydratase large subunit: leuC; 3-isopropylmalate/(R)-2-methylmalate dehydratase small subunit: leuD.
4) D-erythro-3-Methylmalate => 2-Oxobutanoate. 2-Oxobutanoate + CO2 + NADH + H+ <=> D-erythro-3-Methylmalate + NAD+ (R00994, EC 1.1.1.85). Catalysed by 3-isopropylmalate dehydrogenase: leuB (D6B99_04025).

Reaction sequence 18 (genes listed for only part of it):
1) 3-Phospho-D-glycerate <=> 3-Phosphonooxypyruvate. 3-Phospho-D-glycerate + NAD+ <=> 3-Phosphonooxypyruvate + NADH + H+ (R01513, EC 1.1.1.95). Catalysed by D-3-phosphoglycerate dehydrogenase / 2-oxoglutarate reductase: D6B99_04145, D6B99_16650.
2) 3-Phosphonooxypyruvate <=> O-Phospho-L-serine. O-Phospho-L-serine + 2-Oxoglutarate <=> 3-Phosphonooxypyruvate + L-Glutamate (R04173, EC 2.6.1.52). Catalysed by phosphoserine aminotransferase: serC (D6B99_15105).
3) O-Phospho-L-serine => L-Serine. Reaction R00582. No gene is listed for this step.

Reaction sequence 19 (genes listed for only part of it):
1) D-Ribulose 5-phosphate + Formaldehyde <=> D-arabino-Hex-3-ulose 6-phosphate. Reaction R05338. No gene is listed for this step.
2) D-arabino-Hex-3-ulose 6-phosphate <=> D-Fructose 6-phosphate. Reaction R05339. No gene is listed for this step.
3) D-Fructose 6-phosphate <=> D-Fructose 1,6-bisphosphate. ATP + D-Fructose 6-phosphate <=> ADP + D-Fructose 1,6-bisphosphate (R00756, EC 2.7.1.11). Catalysed by 6-phosphofructokinase 1: pfkA (D6B99_03670).
4) D-Fructose 1,6-bisphosphate <=> D-Glyceraldehyde 3-phosphate. D-Fructose 1,6-bisphosphate <=> Glycerone phosphate + D-Glyceraldehyde 3-phosphate (R01068, EC 4.1.2.13). Catalysed by fructose-bisphosphate aldolase, class II: fbaA (D6B99_09755); fructose-bisphosphate aldolase, class I: D6B99_04825.

Further reactions:
  L-Threonine => 2-Oxobutanoate. L-Threonine <=> 2-Oxobutanoate + Ammonia (R00996, EC 4.3.1.19). Catalysed by threonine dehydratase: ilvA (D6B99_03970).
  L-Methionine => S-Adenosyl-L-methionine. Orthophosphate + Diphosphate + S-Adenosyl-L-methionine <=> ATP + L-Methionine + H2O (R00177, EC 2.5.1.6). Catalysed by S-adenosylmethionine synthetase: D6B99_02265.
  N-Acetylornithine => L-Ornithine. N-Acetylornithine + H2O <=> Acetate + L-Ornithine (R00669, EC 3.5.1.16). Catalysed by acetylornithine deacetylase: D6B99_01475.
  L-Arogenate => L-Phenylalanine. L-Arogenate <=> L-Phenylalanine + H2O + CO2 (R00691, EC 4.2.1.51). Catalysed by prephenate dehydratase: D6B99_04790.
  L-Serine + L-Homocysteine => L-Cystathionine. L-Serine + L-Homocysteine <=> L-Cystathionine + H2O (R01290, EC 4.2.1.22). Catalysed by cystathionine beta-synthase: D6B99_04935.
  D-Ribose 5-phosphate => 5-Phospho-alpha-D-ribose 1-diphosphate. ATP + D-Ribose 5-phosphate <=> AMP + 5-Phospho-alpha-D-ribose 1-diphosphate (R01049, EC 2.7.6.1). Catalysed by ribose-phosphate pyrophosphokinase: D6B99_04640.
  3-Methyl-2-oxobutanoic acid => alpha-Isopropylmalate. alpha-Isopropylmalate + CoA <=> Acetyl-CoA + 3-Methyl-2-oxobutanoic acid + H2O (R01213, EC 2.3.3.13). Catalysed by 2-isopropylmalate synthase: D6B99_04055.
  alpha-Isopropylmalate => (2R,3S)-3-Isopropylmalate. (2R,3S)-3-Isopropylmalate <=> alpha-Isopropylmalate (R10170, EC 4.2.1.33). Catalysed by 3-isopropylmalate/(R)-2-methylmalate dehydratase large subunit: leuC; 3-isopropylmalate/(R)-2-methylmalate dehydratase small subunit: leuD.
  (2R,3S)-3-Isopropylmalate => 4-Methyl-2-oxopentanoate. (2R,3S)-3-Isopropylmalate + NAD+ <=> 4-Methyl-2-oxopentanoate + CO2 + NADH + H+ (R10052, EC 1.1.1.85). Catalysed by 3-isopropylmalate dehydrogenase: leuB.
  L-Aspartate <=> Oxaloacetate. L-Aspartate + 2-Oxoglutarate <=> Oxaloacetate + L-Glutamate (R00355, EC 2.6.1.1). Catalysed by aspartate aminotransferase: D6B99_00205, D6B99_14095.
  L-Glutamate => L-Glutamine. ATP + L-Glutamate + Ammonia <=> ADP + Orthophosphate + L-Glutamine (R00253, EC 6.3.1.2). Catalysed by glutamine synthetase: D6B99_16660.
  L-Glutamine => L-Glutamate. 2 L-Glutamate + NADP+ <=> L-Glutamine + 2-Oxoglutarate + NADPH + H+ (R00114, EC 1.4.1.13). Catalysed by glutamate synthase (NADPH) large chain: D6B99_10140; glutamate synthase (NADPH) small chain: D6B99_10135.
  Glycine <=> L-Serine. 5,10-Methylenetetrahydrofolate + Glycine + H2O <=> Tetrahydrofolate + L-Serine (R00945, EC 2.1.2.1). Catalysed by glycine hydroxymethyltransferase: D6B99_14565.
  L-Serine => Pyruvate. L-Serine <=> Pyruvate + Ammonia (R00220, EC 4.3.1.17, 4.3.1.19). Catalysed by L-serine dehydratase: D6B99_00195; threonine dehydratase: ilvA.
  (S)-1-Pyrroline-5-carboxylate => L-Proline. L-Proline + NAD+ <=> (S)-1-Pyrroline-5-carboxylate + NADH + H+ (R01248, EC 1.5.1.2). Catalysed by pyrroline-5-carboxylate reductase: proC.
  O-Phospho-L-serine => L-Cysteine. O-Phospho-L-serine + Hydrogen sulfide <=> L-Cysteine + Orthophosphate (R07274, EC 2.5.1.47). Catalysed by cysteine synthase: D6B99_07490.
  L-Phenylalanine => L-Tyrosine. Tetrahydrobiopterin + L-Phenylalanine + Oxygen <=> Dihydrobiopterin + L-Tyrosine + H2O (R01795, EC 1.14.16.1). Catalysed by phenylalanine-4-hydroxylase: D6B99_00850.
  O-Acetyl-L-serine => S-Sulfo-L-cysteine. O-Acetyl-L-serine + Thiosulfate <=> S-Sulfo-L-cysteine + Acetate (R03132, EC 2.5.1.144). Catalysed by S-sulfo-L-cysteine synthase (O-acetyl-L-serine-dependent): cysM (D6B99_14580).
  L-Histidinol => L-Histidine. L-Histidinol + 2 NAD+ + H2O <=> L-Histidine + 2 NADH + 2 H+ (R01158, EC 1.1.1.23). Catalysed by histidinol dehydrogenase: hisD.
  L-Leucine <=> 4-Methyl-2-oxopentanoate. L-Leucine + 2-Oxoglutarate <=> 4-Methyl-2-oxopentanoate + L-Glutamate (R01090, EC 2.6.1.42). Catalysed by branched-chain amino acid aminotransferase: D6B99_10040.

The pathway described above: Biosynthesis of amino acids - Arachidicoccus soli
KEGG pathway ark01230
Class: Pathway map

This map presents a modular architecture of the biosynthesis pathways of twenty amino acids, which may be viewed as consisting of the core part and its extensions. The core part is the KEGG module for conversion of three-carbon compounds from glyceraldehyde-3P to pyruvate, together with the pathways around serine and glycine. This KEGG module is the most conserved one in the KEGG MODULE database and is found in almost all the completely sequenced genomes. The extensions are the pathways containing the reaction modules RM001, RM033, RM032, and RM002 for biosynthesis of branched-chain amino acids (left) and basic amino acids (bottom), and the pathways for biosynthesis of histidine and aromatic amino acids (top right). It is interesting to note that the so-called essential amino acids that cannot be synthesized in human and other organisms generally appear in these extensions. Furthermore, the bottom extension of basic amino acids appears to be most divergent containing multiple pathways for lysine biosynthesis and multiple gene sets for arginine biosynthesis.

Modules complete in this genome:
  Lysine biosynthesis, DAP aminotransferase pathway, aspartate => lysine (M00527)
  Valine/isoleucine biosynthesis, pyruvate => valine / 2-oxobutanoate => isoleucine (M00019)
  Cysteine biosynthesis, serine => cysteine (M00021)
  Tryptophan biosynthesis, chorismate => tryptophan (M00023)
  Histidine biosynthesis, PRPP => histidine (M00026)
  Citrate cycle, first carbon oxidation, oxaloacetate => 2-oxoglutarate (M00010)
  Glycolysis, core module involving three-carbon compounds (M00002)
  PRPP biosynthesis, ribose-5P => PRPP (M00005)
  Pentose phosphate pathway, non-oxidative phase, fructose-6P => ribose-5P (M00007)
  Proline biosynthesis, glutamate => proline (M00015)
  Threonine biosynthesis, aspartate => homoserine => threonine (M00018)
  Isoleucine biosynthesis, threonine => 2-oxobutanoate => isoleucine (M00570)
  Leucine biosynthesis, 2-oxoisovalerate => 2-oxoisocaproate (M00432)
